Glutathione metabolism in Limosilactobacillus fermentum
Subsystem of Lactobacillus fermentum strain VRI-003 (Tjmoutinho/Lactobacillus), a genome-scale metabolic model of Limosilactobacillus fermentum. It holds 3 reactions and 8 genes.
The model file names no subsystems; reactions are grouped by the subsystem or pathway that their identifiers have in BiGG, VMH, KEGG or MetaCyc, so a group may be only a fragment of its pathway.

reaction | equation | compartment | EC | gene rule | PMID
L-cysteinylglycine dipeptidase | H2O + Cys-Gly <=> Glycine + L-Cysteine | cytosol | 3.4.11.1, 3.4.11.2, 3.4.11.23 | 1613_._132_._peg_._1561 or 1613_._132_._peg_._1383 | -
L-Glutamate:L-cysteine gamma-ligase (ADP-forming) | ATP + L-Glutamate + L-Cysteine => ADP + Phosphate + H+ + gamma-Glutamylcysteine | cytosol | 6.3.2.2 | 1613_._132_._peg_._1101 or 1613_._132_._peg_._1150 or 1613_._132_._peg_._1569 or 1613_._132_._peg_._629 or 1613_._132_._peg_._630 | -
Thiosulfate:thiol sulfurtransferase | 2 GSH + H2S2O3 <=> H+ + Sulfite + Oxidized glutathione + H2S | cytosol | 2.8.1.3 | 1613_._132_._peg_._821 | -